De Novo Triacylglycerol Biosynthesis TG(20:4(5Z,8Z,11Z,14Z)/18:1(11Z)/20:4(5Z,8Z,11Z,14Z)) (SMP0167316, PW168985)

Organism: Rattus norvegicus
Category: Metabolite Pathway / Metabolic
Propagated by homology from SMP0016135

Description
A triglyceride (TG, triacylglycerol, TAG, or triacylglyceride) is an ester derived from glycerol and three fatty acids. Triglycerides are the main constituents of body fat in humans and other animals, as well as vegetable fat. They are also present in the blood to enable the bidirectional transference of adipose fat and blood glucose from the liver, and are a major component of human skin oils. (Wikipedia) De novo biosynthesis of triglycerides is also known as the phosphatidic acid pathway, and it is mainly associated with the liver and adipose tissue. All membrane-localized enzymes are coloured dark green in the image. First, dihydroxyacetone phosphate (or glycerone phosphate) from glycolysis is used by the cytosolic enzyme glycerol-3-phosphate dehydrogenase [NAD(+)] to synthesize sn-glycerol 3-phosphate. Second, the mitochondrial outer membrane enzyme glycerol-3-phosphate acyltransferase esterifies an acyl-group to the sn-1 position of sn-glycerol 3-phosphate to form 1-acyl-sn-glycerol 3-phosphate (lysophosphatidic acid or LPA). The next three steps are localized to the endoplasmic reticulum membrane. The enzyme 1-acyl-sn-glycerol-3-phosphate acyltransferase converts LPA into phosphatidic acid (1,2-diacyl-sn-glycerol 3-phosphate) by esterifying an acyl-group to the sn-2 position of the glycerol backbone. Next, magnesium-dependent phosphatidate phosphatase catalyzes the conversion of phosphatidic acid into diacylglycerol. Last, the enzyme diacylglycerol O-acyltransferase synthesizes triacylglycerol from diacylglycerol and a fatty acyl-CoA.

Reactions among these elements
1. Dihydroxyacetone phosphate + NADH => Glycerol 3-phosphate + NAD; catalyst: Glycerol-3-phosphate dehydrogenase [NAD(+)], cytoplasmic
2. Arachidonyl-CoA + Glycerol 3-phosphate => Coenzyme A + LysoPA(20:4(5Z,8Z,11Z,14Z)/0:0); catalyst: Glycerol-3-phosphate acyltransferase (Gpat2)
3. LysoPA(20:4(5Z,8Z,11Z,14Z)/0:0) + cis-Vaccenoyl-CoA => Coenzyme A + PA(20:4(5Z,8Z,11Z,14Z)/18:1(11Z)); catalyst: 1-Acyl-sn-glycerol-3-phosphate acyltransferase
4. PA(20:4(5Z,8Z,11Z,14Z)/18:1(11Z)) + Water => DG(20:4(5Z,8Z,11Z,14Z)/18:1(11Z)/0:0) + Phosphate; catalyst: Phosphatidate phosphatase
5. DG(20:4(5Z,8Z,11Z,14Z)/18:1(11Z)/0:0) + Arachidonyl-CoA => TG(20:4(5Z,8Z,11Z,14Z)/18:1(11Z)/20:4(5Z,8Z,11Z,14Z))[iso3] + Coenzyme A; catalyst: Diacylglycerol O-acyltransferase

Proteins
Glycerol-3-phosphate dehydrogenase [NAD(+)], cytoplasmic (Gpd1, Q5I0F4)

Metabolites
Arachidonyl-CoA; cis-Vaccenoyl-CoA; Coenzyme A; DG(20:4(5Z,8Z,11Z,14Z)/18:1(11Z)/0:0); Dihydroxyacetone phosphate; Glycerol 3-phosphate; Hydrogen Ion; LysoPA(20:4(5Z,8Z,11Z,14Z)/0:0); NAD; NADH; PA(20:4(5Z,8Z,11Z,14Z)/18:1(11Z)); Phosphate; TG(20:4(5Z,8Z,11Z,14Z)/18:1(11Z)/20:4(5Z,8Z,11Z,14Z))[iso3]; Water

References
PMID 15057822, PMID 22673903